Cofactor and Prosthetic Group Biosynthesis in Caldilinea aerophila DSM 14535 = NBRC 104270
Subsystem of KBase model GCF_000281175.1, a genome-scale metabolic model of Caldilinea aerophila DSM 14535 = NBRC 104270. It holds 4 reactions and 7 genes.
The model file names no subsystems; reactions are grouped by the subsystem or pathway that their identifiers have in BiGG, VMH, KEGG or MetaCyc, so a group may be only a fragment of its pathway.

1. thiazole phosphate synthesis (rxn09310_c0)
   ATP + L-Tyrosine + L-Cysteine + 1-deoxy-D-xylulose5-phosphate → H2O + CO2 + PPi + AMP + L-Alanine + 2 H+ + 4-Methyl-5--2-phosphoethyl-thiazole + 4-Hydroxy-benzylalcohol  (cytosol)
   Genes: CLDAP_RS00250 and CLDAP_RS11605 and CLDAP_RS11495 and CLDAP_RS00040 and CLDAP_RS16390 and CLDAP_RS11375

2. Cobalt-precorrin-2 C(20)-methyltransferase (rxn04046_c0), EC 2.1.1.151
   S-Adenosyl-L-methionine + 2 H+ + Cobalt-precorrin 2 ⇌ S-Adenosyl-homocysteine + Cobalt-precorrin 3  (cytosol)
   Genes: CLDAP_RS12050

3. S-adenosylmethione:2-demethylmenaquinone methyltransferase (rxn10094_c0)
   S-Adenosyl-L-methionine + 2-Demethylmenaquinone 8 → S-Adenosyl-homocysteine + H+ + Menaquinone 8  (cytosol)

4. 4-amino-2-methyl-5-phosphomethylpyrimidine synthetase (rxn08131_c0)
   H2O + NAD + AIR → NADH + 2 Formate + 4 H+ + 4-Amino-5-phosphomethyl-2-methylpyrimidine  (cytosol)